One subsystem of Path2Models BMID000000141782, a genome-scale metabolic model of Methanoculleus marisnigri (strain ATCC 35101 / DSM 1498 / JR1): 4 reactions and 7 genes.
The model assigns no subsystems; reactions are grouped by the KEGG pathway of their KEGG reaction, so a group may be only a fragment of its pathway. Arrows are two-way because the pipeline did not curate directions.

1. Acetyl-CoA:acetyl-CoA C-acetyltransferase, EC 2.3.1.16, 2.3.1.9
   CoA + acetoacetyl-CoA(4-) <=> 2 acetyl-CoA(4-)  (intracellular)
   Genes: MEMAR_RS11655 [Memar_2362]

2. L-2-aminoadipate:2-oxoglutarate aminotransferase, EC 2.6.1.39
   2-oxoglutarate + L-2-aminoadipate <=> 2-oxoadipate(2-) + L-glutamate  (intracellular)
   Genes: MEMAR_RS04215 [Memar_0861]

3. L-lysine carboxy-lyase (cadaverine-forming), EC 4.1.1.18
   H(+) + L-lysinium(1+) <=> CO(2) + cadaverine  (intracellular)
   Genes: MEMAR_RS06240 [Memar_1269] or MetaCyc_GH7L_1294_MONOMER

4. L-Lysine 2,3-aminomutase, EC 5.4.3.2
   L-lysinium(1+) <=> (3S)-3,6-diammoniohexanoate  (intracellular)
   Genes: kamA [Memar_0215] or MetaCyc_GH7L_215_MONOMER or MetaCyc_GH7L_1827_MONOMER

Subsystem: Lysine degradation